Fatty acid degradation in Kosmotoga olearia (strain TBF 19.5.1)
Subsystem of Path2Models BMID000000140326, a genome-scale metabolic model of Kosmotoga olearia (strain TBF 19.5.1). It holds 4 reactions and 3 genes.
The model assigns no subsystems; reactions are grouped by the KEGG pathway of their KEGG reaction, so a group may be only a fragment of its pathway. Arrows are two-way because the pipeline did not curate directions.

- CoA + 3-oxohexanoyl-CoA <-> acetyl-CoA(4-) + butanoyl-CoA in the intracellular. butanoyl-CoA:acetyl-CoA C-butanoyltransferase (EC 2.3.1.155, 2.3.1.16, 2.3.1.9), encoded by Kole_0598.
- CoA + acetoacetyl-CoA(4-) <-> 2 acetyl-CoA(4-) in the intracellular. Acetyl-CoA:acetyl-CoA C-acetyltransferase (EC 2.3.1.16, 2.3.1.9), encoded by Kole_0598.
- H(+) + NADH(2-) + aldehyde <-> NAD(+) + a primary alcohol in the intracellular. primary_alcohol:NAD+ oxidoreductase (EC 1.1.1.1, 1.1.1.71), encoded by Kole_1524 or MetaCyc_GHRV_986_MONOMER.
- H2O + crotonoyl-CoA(4-) <-> (S)-3-hydroxybutanoyl-CoA(4-) in the intracellular. (S)-3-Hydroxybutanoyl-CoA hydro-lyase (EC 4.2.1.-, 4.2.1.116, 4.2.1.17, 4.2.1.55), no gene assigned.